One subsystem of AGORA2 Actinomyces johnsonii F0510, a genome-scale metabolic model of Actinomyces johnsonii F0510, version 2.01: 30 reactions and 26 genes.

1. 6-phospho-beta-glucosidase, EC 3.2.1.86
   H2O + Salicin 6-phosphate => 2-(Hydroxymethyl)phenol + D-Glucose 6-phosphate  (cytosol)
   Genes: HMPREF1549_RS06760

2. alpha-D-Glucose 6-phosphate ketol-isomerase, EC 5.3.1.9
   D-Glucose 6-phosphate <=> beta-D-glucose 6-phosphate  (cytosol)
   Genes: HMPREF1549_RS01775 or HMPREF1549_RS02590

3. beta-D-Glucose 6-phosphate ketol-isomerase, EC 5.3.1.9
   beta-D-glucose 6-phosphate <=> D-Fructose 6-phosphate  (cytosol)
   Genes: HMPREF1549_RS02590 or HMPREF1549_RS01775

4. Phosphofructokinase, EC 2.7.1.11
   ATP + D-Fructose 6-phosphate => ADP + D-Fructose 1,6-bisphosphate + H+  (cytosol)
   Genes: HMPREF1549_RS12610

5. Fructose-Bisphosphate Aldolase, EC 4.1.2.13
   D-Fructose 1,6-bisphosphate <=> Dihydroxyacetone phosphate + Glyceraldehyde 3-phosphate  (cytosol)
   Genes: HMPREF1549_RS09700

6. Triose-Phosphate Isomerase, EC 5.3.1.1
   Dihydroxyacetone phosphate <=> Glyceraldehyde 3-phosphate  (cytosol)
   Genes: HMPREF1549_RS03700 or HMPREF1549_RS01710

7. Glyceraldehyde-3-Phosphate Dehydrogenase, EC 1.2.1.12, 1.2.1.59
   Glyceraldehyde 3-phosphate + NAD+ + phosphate <=> 3-Phospho-D-glyceroyl phosphate + H+ + NADH  (cytosol)
   Genes: HMPREF1549_RS11200 or HMPREF1549_RS12990

8. Acylphosphatase, EC 3.6.1.7
   3-Phospho-D-glyceroyl phosphate + H2O => 3-Phospho-D-glycerate + H+ + phosphate  (cytosol)
   Genes: HMPREF1549_RS10860

9. Phosphoglycerate Kinase, EC 2.7.2.3
   3-Phospho-D-glycerate + ATP <=> 3-Phospho-D-glyceroyl phosphate + ADP  (cytosol)
   Genes: HMPREF1549_RS01705

10. Phosphoglycerate Mutase, EC 5.4.2.1, 5.4.2.11, 5.4.2.12
   D-Glycerate 2-phosphate <=> 3-Phospho-D-glycerate  (cytosol)
   Genes: HMPREF1549_RS10485

11. Glucose-6-Phosphate Isomerase, EC 5.3.1.9
   D-Glucose 6-phosphate <=> D-Fructose 6-phosphate  (cytosol)
   Genes: HMPREF1549_RS01775 or HMPREF1549_RS02590

12. Phosphoglucomutase, EC 5.4.2.2, 5.4.2.5, 5.4.2.8
   D-Glucose 1-phosphate <=> D-Glucose 6-phosphate  (cytosol)
   Genes: HMPREF1549_RS01625

13. Salicin 6 phosphate glucohydrolase, EC 3.2.1.86
   H2O + Salicin 6-phosphate => 2-(Hydroxymethyl)phenol + beta-D-glucose 6-phosphate  (cytosol)
   Genes: HMPREF1549_RS06760

14. Arbutin 6-phosphate glucohydrolase, EC 3.2.1.86
   Arbutin 6-phosphate + H2O => D-Glucose 6-phosphate + Hydroquinone  (cytosol)
   Genes: HMPREF1549_RS06760

15. Arbutin 6-phosphate glucohydrolase, EC 3.2.1.86
   Arbutin 6-phosphate + H2O => beta-D-glucose 6-phosphate + Hydroquinone  (cytosol)
   Genes: HMPREF1549_RS06760

16. Acetyl Coenzyme A Synthetase, EC 6.2.1.1
   Acetate + ATP + CoA => Acetyl-CoA + AMP + Diphosphate  (cytosol)

17. alcohol dehydrogenase (ethanol), EC 1.1.1.1, 1.1.1.71
   Ethanol + NAD+ <=> Acetaldehyde + H+ + NADH  (cytosol)
   Genes: HMPREF1549_RS03715 or HMPREF1549_RS02175

18. 6-phospho-beta-glucosidase, EC 3.2.1.86
   6-Phospho-beta-D-glucosyl-(1,4)-D-glucose + H2O => D-Glucose 6-phosphate + D-glucose  (cytosol)
   Genes: HMPREF1549_RS06760

19. Hexokinase (D-Glucose:ATP), EC 2.7.1.1, 2.7.1.2
   ATP + D-glucose => ADP + D-Glucose 6-phosphate + H+  (cytosol)
   Genes: HMPREF1549_RS09210

20. Enolase, EC 4.2.1.11
   D-Glycerate 2-phosphate <=> H2O + Phosphoenolpyruvate  (cytosol)
   Genes: HMPREF1549_RS08280

21. Pyruvate Kinase, EC 2.7.1.40
   ADP + H+ + Phosphoenolpyruvate => ATP + Pyruvate  (cytosol)
   Genes: HMPREF1549_RS06605

22. L-Lactate Dehydrogenase, EC 1.1.1.27
   L-lactate + NAD+ <=> H+ + NADH + Pyruvate  (cytosol)
   Genes: HMPREF1549_RS07590 or HMPREF1549_RS13445

23. Pyruvate,phosphate dikinase., EC 2.7.9.1
   ATP + phosphate + Pyruvate => AMP + H+ + Phosphoenolpyruvate + Diphosphate  (cytosol)
   Genes: HMPREF1549_RS04145

24. phosphoenolpyruvate synthase, EC 2.7.9.2
   ATP + H2O + Pyruvate => AMP + 2 H+ + Phosphoenolpyruvate + phosphate  (cytosol)
   Genes: HMPREF1549_RS15185

25. fructose-1-phosphate kinase, EC 2.7.1.56
   ATP + D-Fructose 1-phosphate => ADP + D-Fructose 1,6-bisphosphate + H+  (cytosol)
   Genes: HMPREF1549_RS06185 and unknown gene

26. glucose-1-phosphate adenylyltransferase, EC 2.7.7.27
   ATP + D-Glucose 1-phosphate + H+ => ADP alpha-D-glucoside(2-) + Diphosphate  (cytosol)
   Genes: HMPREF1549_RS02020 and unknown gene

27. ATPD-glucose 6-phosphotransferase, EC 2.7.1.1
   ATP + beta D-glucose => ADP + beta-D-glucose 6-phosphate + H+  (cytosol)
   Genes: HMPREF1549_RS09210

28. pyruvate dehydrogenase (dihydrolipoamide dehydrogenase), EC 1.8.1.4
   dihydrolipoamide + NAD+ => H+ + lipoamide + NADH  (cytosol)
   Genes: HMPREF1549_RS14175

29. Phosphoenolpyruvate Carboxykinase (GTP), EC 4.1.1.32
   GTP + Oxaloacetate => CO2 + GDP + Phosphoenolpyruvate  (cytosol)
   Genes: HMPREF1549_RS09755

30. Phosphofructokinase, EC 2.7.1.11
   ATP + D-Tagatose 6-phosphate => ADP + H+ + D-Tagatose 1,6-biphosphate  (cytosol)
   Genes: (HMPREF1549_RS06185 and unknown gene) or HMPREF1549_RS12610

Genes: HMPREF1549_RS06760, HMPREF1549_RS10860, HMPREF1549_RS03715, HMPREF1549_RS02175, HMPREF1549_RS08280, HMPREF1549_RS09700, HMPREF1549_RS06185, HMPREF1549_RS01775, HMPREF1549_RS02590, HMPREF1549_RS11200, HMPREF1549_RS12990, HMPREF1549_RS02020, HMPREF1549_RS09210, HMPREF1549_RS07590, HMPREF1549_RS13445, HMPREF1549_RS14175, HMPREF1549_RS09755, HMPREF1549_RS12610, HMPREF1549_RS01705, HMPREF1549_RS10485, HMPREF1549_RS01625, HMPREF1549_RS04145, HMPREF1549_RS15185, HMPREF1549_RS06605, HMPREF1549_RS03700, HMPREF1549_RS01710

Subsystem: Glycolysis/gluconeogenesis